One subsystem of AGORA2 Escherichia coli TW09098, a genome-scale metabolic model of Escherichia coli TW09098, version 2.01: 190 reactions and 31 genes (part 2 of 2).

reaction | equation | compartment | EC | gene rule | PMID
anteisoheptadecanoyl-CDPdiacylglycerolsn-glycerol-3-phosphate 3-phosphatidyltransferase | CDP-1,2-dianteisoheptadecanoylglycerol (14-methyl-hexadecanoyl, anteiso-C17) + Glycerol 3-phosphate → CMP + proton + Phosphatidylglycerophosphate (14-methyl-hexadecanoyl, anteiso-C17) | cytosol | 2.7.8.5 | ECTW09098_RS13310 or ECTW09098_RS16070 | -
anteisoheptadecanoyl-Phosphatidylglycerophosphate phosphohydrolase | Water + Phosphatidylglycerophosphate (14-methyl-hexadecanoyl, anteiso-C17) → Phosphatidylglycerol (14-methyl-hexadecanoyl, anteiso-C17) + hydrogenphosphate | cytosol | 3.1.3.27 | ECTW09098_RS22705 or ECTW09098_RS16505 | -
anteisoheptadecanoyl-CDPdiacylglycerol-serine O-phosphatidyltransferase | CDP-1,2-dianteisoheptadecanoylglycerol (14-methyl-hexadecanoyl, anteiso-C17) + L-serine → CMP + proton + Phosphatidylserine (14-methyl-hexadecanoyl, anteiso-C17) | cytosol | 2.7.8.8 | ECTW09098_RS09345 | -
anteisoheptadecanoyl-phosphatidylserine decarboxylase | proton + Phosphatidylserine (14-methyl-hexadecanoyl, anteiso-C17) → Carbon dioxide + Phosphatidylethanolamine (14-methyl-hexadecanoyl, anteiso-C17) | cytosol | 4.1.1.65 | ECTW09098_RS01345 | -
isotetradecanoyl-glycerol-3-phosphate O-acyltransferase | Glycerol 3-phosphate + proton + fa1coa,Iso-C14:0 CoA Isotetradecanoyl-CoA → 1-isotetradecanoyl-sn-glycerol 3-phosphate (12-methyl-tridecanoyl, iso-C14) + Coenzyme A | cytosol | 2.3.1.15 | ECTW09098_RS01995 or (ECTW09098_RS07130 and ECTW09098_RS18365) | -
isotetradecanoyl-1-acylglycerol-3-phosphate O-acyltransferase | 1-isotetradecanoyl-sn-glycerol 3-phosphate (12-methyl-tridecanoyl, iso-C14) + fa1coa,Iso-C14:0 CoA Isotetradecanoyl-CoA → Coenzyme A + proton + 1,2-diisotetradecanoyl-sn-glycerol 3-phosphate (12-methyl-tridecanoyl, iso-C14) | cytosol | 2.3.1.51 | ECTW09098_RS07330 | -
isotetradecanoyl-phosphatidate cytidylyltransferase | CTP + proton + 1,2-diisotetradecanoyl-sn-glycerol 3-phosphate (12-methyl-tridecanoyl, iso-C14) → CDP-1,2-diisotetradecanoylglycerol (12-methyl-tridecanoyl, iso-C14) + Diphosphate | cytosol | 2.7.7.41 | ECTW09098_RS16065 or ECTW09098_RS24090 | -
isotetradecanoyl-CDPdiacylglycerolsn-glycerol-3-phosphate 3-phosphatidyltransferase | CDP-1,2-diisotetradecanoylglycerol (12-methyl-tridecanoyl, iso-C14) + Glycerol 3-phosphate → CMP + proton + Phosphatidylglycerophosphate (12-methyltridecanoyl, iso-C14) | cytosol | 2.7.8.5 | ECTW09098_RS13310 or ECTW09098_RS16070 | -
isotetradecanoyl-Phosphatidylglycerophosphate phosphohydrolase | Water + Phosphatidylglycerophosphate (12-methyltridecanoyl, iso-C14) → Phosphatidylglycerol (12-methyltridecanoyl, iso-C14) + hydrogenphosphate | cytosol | 3.1.3.27 | ECTW09098_RS22705 or ECTW09098_RS16505 | -
isotetradecanoyl-CDPdiacylglycerol-serine O-phosphatidyltransferase | CDP-1,2-diisotetradecanoylglycerol (12-methyl-tridecanoyl, iso-C14) + L-serine → CMP + proton + Phosphatidylserine (12-methyl-tridecanoyl, iso-C14) | cytosol | 2.7.8.8 | ECTW09098_RS09345 | -
isotetradecanoyl-phosphatidylserine decarboxylase | proton + Phosphatidylserine (12-methyl-tridecanoyl, iso-C14) → Carbon dioxide + Phosphatidylethanolamine (12-methyl-tridecanoyl, iso-C14) | cytosol | 4.1.1.65 | ECTW09098_RS01345 | -
isopentadecanoyl-glycerol-3-phosphate O-acyltransferase | Glycerol 3-phosphate + proton + fa3coa,Iso-C15:0 CoA Isopentadecanoyl-CoA → 1-isopentadecanoyl-sn-glycerol 3-phosphate (13-methyl-tetradecanoyl, iso-C15) + Coenzyme A | cytosol | 2.3.1.15 | ECTW09098_RS01995 or (ECTW09098_RS07130 and ECTW09098_RS18365) | -
isopentadecanoyl-1-acylglycerol-3-phosphate O-acyltransferase | 1-isopentadecanoyl-sn-glycerol 3-phosphate (13-methyl-tetradecanoyl, iso-C15) + fa3coa,Iso-C15:0 CoA Isopentadecanoyl-CoA → Coenzyme A + proton + 1,2-diisopentadecanoyl-sn-glycerol 3-phosphate (13-methyl-tetradecanoyl, iso-C15) | cytosol | 2.3.1.51 | ECTW09098_RS07330 | -
isopentadecanoyl-phosphatidate cytidylyltransferase | CTP + proton + 1,2-diisopentadecanoyl-sn-glycerol 3-phosphate (13-methyl-tetradecanoyl, iso-C15) → CDP-1,2-diisopentadecanoylglycerol (13-methyl-tetradecanoyl, iso-C15) + Diphosphate | cytosol | 2.7.7.41 | ECTW09098_RS16065 or ECTW09098_RS24090 | -
isopentadecanoyl-CDPdiacylglycerolsn-glycerol-3-phosphate 3-phosphatidyltransferase | CDP-1,2-diisopentadecanoylglycerol (13-methyl-tetradecanoyl, iso-C15) + Glycerol 3-phosphate → CMP + proton + Phosphatidylglycerophosphate (13-methyltetradecanoyl, iso-C15) | cytosol | 2.7.8.5 | ECTW09098_RS13310 or ECTW09098_RS16070 | -
isopentadecanoyl-Phosphatidylglycerophosphate phosphohydrolase | Water + Phosphatidylglycerophosphate (13-methyltetradecanoyl, iso-C15) → Phosphatidylglycerol (13-methyltetradecanoyl, iso-C15) + hydrogenphosphate | cytosol | 3.1.3.27 | ECTW09098_RS22705 or ECTW09098_RS16505 | -
isopentadecanoyl-CDPdiacylglycerol-serine O-phosphatidyltransferase | CDP-1,2-diisopentadecanoylglycerol (13-methyl-tetradecanoyl, iso-C15) + L-serine → CMP + proton + Phosphatidylserine (13-methyl-tetradecanoyl, iso-C15) | cytosol | 2.7.8.8 | ECTW09098_RS09345 | -
isopentadecanoyl-phosphatidylserine decarboxylase | proton + Phosphatidylserine (13-methyl-tetradecanoyl, iso-C15) → Carbon dioxide + Phosphatidylethanolamine (13-methyl-tetradecanoyl, iso-C15) | cytosol | 4.1.1.65 | ECTW09098_RS01345 | -
isohexadecanoyl-glycerol-3-phosphate O-acyltransferase | Glycerol 3-phosphate + proton + fa6coa,Iso-C16:0 CoA Isohexadecanoyl-CoA → 1-isohexadecanoyl-sn-glycerol 3-phosphate (14-methyl-pentadecanoyl, iso-C16) + Coenzyme A | cytosol | 2.3.1.15 | ECTW09098_RS01995 or (ECTW09098_RS07130 and ECTW09098_RS18365) | -
isohexadecanoyl-1-acylglycerol-3-phosphate O-acyltransferase | 1-isohexadecanoyl-sn-glycerol 3-phosphate (14-methyl-pentadecanoyl, iso-C16) + fa6coa,Iso-C16:0 CoA Isohexadecanoyl-CoA → Coenzyme A + proton + 1,2-diisohexadecanoyl-sn-glycerol 3-phosphate (14-methyl-pentadecanoyl, iso-C16) | cytosol | 2.3.1.51 | ECTW09098_RS07330 | -
isohexadecanoyl-phosphatidate cytidylyltransferase | CTP + proton + 1,2-diisohexadecanoyl-sn-glycerol 3-phosphate (14-methyl-pentadecanoyl, iso-C16) → CDP-1,2-diisohexadecanoylglycerol (14-methyl-pentadecanoyl, iso-C16) + Diphosphate | cytosol | 2.7.7.41 | ECTW09098_RS16065 or ECTW09098_RS24090 | -
isohexadecanoyl-CDPdiacylglycerolsn-glycerol-3-phosphate 3-phosphatidyltransferase | CDP-1,2-diisohexadecanoylglycerol (14-methyl-pentadecanoyl, iso-C16) + Glycerol 3-phosphate → CMP + proton + Phosphatidylglycerophosphate (14-methylpentadecanoyl, iso-C16) | cytosol | 2.7.8.5 | ECTW09098_RS16070 or ECTW09098_RS13310 | -
isohexadecanoyl-Phosphatidylglycerophosphate phosphohydrolase | Water + Phosphatidylglycerophosphate (14-methylpentadecanoyl, iso-C16) → Phosphatidylglycerol (14-methylpentadecanoyl, iso-C16) + hydrogenphosphate | cytosol | 3.1.3.27 | ECTW09098_RS22705 or ECTW09098_RS16505 | -
isohexadecanoyl-CDPdiacylglycerol-serine O-phosphatidyltransferase | CDP-1,2-diisohexadecanoylglycerol (14-methyl-pentadecanoyl, iso-C16) + L-serine → CMP + proton + Phosphatidylserine (14-methyl-pentadecanoyl, iso-C16) | cytosol | 2.7.8.8 | ECTW09098_RS09345 | -
isohexadecanoyl-phosphatidylserine decarboxylase | proton + Phosphatidylserine (14-methyl-pentadecanoyl, iso-C16) → Carbon dioxide + Phosphatidylethanolamine (14-methyl-pentadecanoyl, iso-C16) | cytosol | 4.1.1.65 | ECTW09098_RS01345 | -
isoheptadecanoyl-glycerol-3-phosphate O-acyltransferase | Glycerol 3-phosphate + fa11coa, Iso-C17:0 CoA Isoheptadecanoyl-CoA → 1-isoheptadecanoyl-sn-glycerol 3-phosphate (15-methyl-hexadecanoyl, iso-C17) + Coenzyme A | cytosol | 2.3.1.15 | ECTW09098_RS01995 or (ECTW09098_RS07130 and ECTW09098_RS18365) | -
isoheptadecanoyl-1-acylglycerol-3-phosphate O-acyltransferase | 1-isoheptadecanoyl-sn-glycerol 3-phosphate (15-methyl-hexadecanoyl, iso-C17) + fa11coa, Iso-C17:0 CoA Isoheptadecanoyl-CoA → Coenzyme A + 1,2-diisoheptadecanoyl-sn-glycerol 3-phosphate (15-methyl-hexadecanoyl, iso-C17) | cytosol | 2.3.1.51 | ECTW09098_RS07330 | -
isoheptadecanoyl-phosphatidate cytidylyltransferase | CTP + proton + 1,2-diisoheptadecanoyl-sn-glycerol 3-phosphate (15-methyl-hexadecanoyl, iso-C17) → CDP-1,2-diisoheptadecanoylglycerol (15-methyl-hexadecanoyl, iso-C17) + Diphosphate | cytosol | 2.7.7.41 | ECTW09098_RS24090 or ECTW09098_RS16065 | -
isoheptadecanoyl-CDPdiacylglycerolsn-glycerol-3-phosphate 3-phosphatidyltransferase | CDP-1,2-diisoheptadecanoylglycerol (15-methyl-hexadecanoyl, iso-C17) + Glycerol 3-phosphate → CMP + proton + Phosphatidylglycerophosphate (15-methyl-hexadecanoyl, iso-C17) | cytosol | 2.7.8.5 | ECTW09098_RS13310 or ECTW09098_RS16070 | -
isoheptadecanoyl-Phosphatidylglycerophosphate phosphohydrolase | Water + Phosphatidylglycerophosphate (15-methyl-hexadecanoyl, iso-C17) → Phosphatidylglycerol (15-methyl-hexadecanoyl, iso-C17) + hydrogenphosphate | cytosol | 3.1.3.27 | ECTW09098_RS22705 or ECTW09098_RS16505 | -
isoheptadecanoyl-CDPdiacylglycerol-serine O-phosphatidyltransferase | CDP-1,2-diisoheptadecanoylglycerol (15-methyl-hexadecanoyl, iso-C17) + L-serine → CMP + proton + Phosphatidylserine (15-methyl-hexadecanoyl, iso-C17) | cytosol | 2.7.8.8 | ECTW09098_RS09345 | -
isoheptadecanoyl-phosphatidylserine decarboxylase | proton + Phosphatidylserine (15-methyl-hexadecanoyl, iso-C17) → Carbon dioxide + Phosphatidylethanolamine (15-methyl-hexadecanoyl, iso-C17) | cytosol | 4.1.1.65 | ECTW09098_RS01345 | -
Glycerol-3-Phosphate Dehydrogenase (NAD) | Glycerol 3-phosphate + Nicotinamide adenine dinucleotide ⇌ Dihydroxyacetone phosphate + proton + Nicotinamide adenine dinucleotide - reduced | cytosol | 1.1.1.94 | ECTW09098_RS04415 | -
Alkaline Phosphatase | Dihydroxyacetone phosphate + Water → glycerone + hydrogenphosphate | cytosol | 3.1.3.1 | ECTW09098_RS22895 | -
glycerol-3-phosphate dehydrogenase (NADP) | Glycerol 3-phosphate + Nicotinamide adenine dinucleotide phosphate → Dihydroxyacetone phosphate + proton + Nicotinamide adenine dinucleotide phosphate - reduced | cytosol | 1.1.1.94 | ECTW09098_RS04415 | -
glycerol-3-phosphate dehydrogenase (ubiquinone-8) | Glycerol 3-phosphate + Ubiquinone-8 → Dihydroxyacetone phosphate + Ubiquinol-8 | cytosol | 1.1.99.5 | ECTW09098_RS05490 or (ECTW09098_RS11285 and ECTW09098_RS11290) | -
glycerol-3-phosphate dehydrogenase (menaquinone-8) | Glycerol 3-phosphate + Menaquinone 8 → Dihydroxyacetone phosphate + Menaquinol 8 | cytosol | 1.1.99.5 | ECTW09098_RS05490 or (ECTW09098_RS11285 and ECTW09098_RS11290) | -
glycerol-3-phosphate dehydrogenase (demethylmenaquinone-8) | 2-Demethylmenaquinone 8 + Glycerol 3-phosphate → 2-Demethylmenaquinol 8 + Dihydroxyacetone phosphate | cytosol | 1.1.99.5 | ECTW09098_RS05490 or (ECTW09098_RS11290 and ECTW09098_RS11285) | -
glycerol 3 phosphate dehydrogenase FAD irreversible | Flavin adenine dinucleotide oxidized + Glycerol 3-phosphate → Dihydroxyacetone phosphate + Flavin adenine dinucleotide reduced | cytosol | - | ECTW09098_RS11285 or ECTW09098_RS05490 or ECTW09098_RS11290 | -
Phosphatidylserine syntase (n-C14:0) | CDP-1,2-ditetradecanoylglycerol + L-serine → CMP + proton + phosphatidylserine (ditetradecanoyl, n-C14:0) | cytosol | 2.7.8.8 | ECTW09098_RS09345 | -
Phosphatidylserine decarboxylase (n-C14:0) | proton + phosphatidylserine (ditetradecanoyl, n-C14:0) → Carbon dioxide + phosphatidylethanolamine (ditetradecanoyl, n-C14:0) | cytosol | 4.1.1.65 | ECTW09098_RS01345 | -
6-carboxyhexanoate-CoA ligase | ATP + Coenzyme A + Pimelate → AMP + Pimeloyl-CoA + Diphosphate | cytosol | 6.2.1.14 | - | -
diacylglycerol kinase (n-C12:0) | 1,2-Diacyl-sn-glycerol (didodecanoyl, n-C12:0) + ATP → ADP + proton + 1,2-didodecanoyl-sn-glycerol 3-phosphate | cytosol | 2.7.1.107 | ECTW09098_RS19010 or ECTW09098_RS01990 | -
diacylglycerol kinase (n-C14:0) | 1,2-Diacyl-sn-glycerol (ditetradecanoyl, n-C14:0) + ATP → ADP + proton + 1,2-ditetradecanoyl-sn-glycerol 3-phosphate | cytosol | 2.7.1.107 | ECTW09098_RS01990 or ECTW09098_RS19010 | -
diacylglycerol kinase (n-C14:1) | 1,2-Diacyl-sn-glycerol (ditetradec-7-enoyl, n-C14:1) + ATP → ADP + proton + 1,2-ditetradec-7-enoyl-sn-glycerol 3-phosphate | cytosol | 2.7.1.107 | ECTW09098_RS19010 or ECTW09098_RS01990 | -
diacylglycerol kinase (n-C16:0) | 1,2-Diacyl-sn-glycerol (dihexadecanoyl, n-C16:0) + ATP → ADP + proton + 1,2-dihexadecanoyl-sn-glycerol 3-phosphate | cytosol | 2.7.1.107 | ECTW09098_RS19010 or ECTW09098_RS01990 | -
diacylglycerol kinase (n-C16:1) | 1,2-Diacyl-sn-glycerol (dihexadec-9-enoyl, n-C16:1) + ATP → ADP + proton + 1,2-dihexadec-9-enoyl-sn-glycerol 3-phosphate | cytosol | 2.7.1.107 | ECTW09098_RS01990 or ECTW09098_RS19010 | -
diacylglycerol kinase (n-C18:0) | 1,2-Diacyl-sn-glycerol (dioctadecanoyl, n-C18:0) + ATP → ADP + proton + 1,2-dioctadecanoyl-sn-glycerol 3-phosphate | cytosol | 2.7.1.107 | ECTW09098_RS19010 or ECTW09098_RS01990 | -
diacylglycerol kinase (n-C18:1) | 1,2-Diacyl-sn-glycerol (dioctadec-11-enoyl, n-C18:1) + ATP → ADP + proton + 1,2-dioctadec-11-enoyl-sn-glycerol 3-phosphate | cytosol | 2.7.1.107 | ECTW09098_RS19010 or ECTW09098_RS01990 | -
Glycerophosphodiester Phosphodiesterase (Glycerophosphocholine) | sn-Glycero-3-phosphocholine + Water → Choline + Glycerol 3-phosphate + proton | cytosol | 3.1.4.2, 3.1.4.46 | ECTW09098_RS05370 or ECTW09098_RS11300 | -
anteisoheptadecanoyl-Diacylglycerol kinase | 1,2-Dianteisoheptadecanoyl-sn-glycerol + ATP → ADP + proton + 1,2-dianteisoheptadecanoyl-sn-glycerol 3-phosphate (14-methyl-hexadecanoyl, anteiso-C17) | cytosol | 2.7.1.107 | ECTW09098_RS19010 or ECTW09098_RS01990 | -
anteisopentadecanoyl-Diacylglycerol kinase | 1,2-Dianteisopentadecanoyl-sn-glycerol + ATP → ADP + proton + 1,2-dianteisopentadecanoyl-sn-glycerol 3-phosphate (12-methyl-tetradecanoyl, anteiso-C15) | cytosol | 2.7.1.107 | ECTW09098_RS19010 or ECTW09098_RS01990 | -
isoheptadecanoyl-Diacylglycerol kinase | 1,2-Diisoheptadecanoyl-sn-glycerol + ATP → ADP + proton + 1,2-diisoheptadecanoyl-sn-glycerol 3-phosphate (15-methyl-hexadecanoyl, iso-C17) | cytosol | 2.7.1.107 | ECTW09098_RS19010 or ECTW09098_RS01990 | -
isohexadecanoyl-Diacylglycerol kinase | 1,2-Diisohexadecanoyl-sn-glycerol + ATP → ADP + proton + 1,2-diisohexadecanoyl-sn-glycerol 3-phosphate (14-methyl-pentadecanoyl, iso-C16) | cytosol | 2.7.1.107 | ECTW09098_RS19010 or ECTW09098_RS01990 | -
isopentadecanoyl-Diacylglycerol kinase | 1,2-Diisopentadecanoyl-sn-glycerol + ATP → ADP + proton + 1,2-diisopentadecanoyl-sn-glycerol 3-phosphate (13-methyl-tetradecanoyl, iso-C15) | cytosol | 2.7.1.107 | ECTW09098_RS01990 or ECTW09098_RS19010 | -
isotetradecanoyl-Diacylglycerol kinase | 1,2-Diisotetradecanoyl-sn-glycerol + ATP → ADP + proton + 1,2-diisotetradecanoyl-sn-glycerol 3-phosphate (12-methyl-tridecanoyl, iso-C14) | cytosol | 2.7.1.107 | ECTW09098_RS19010 or ECTW09098_RS01990 | -
Lysophospholipase L1 (2-acylglycerophosphoethanolamine, n-C12:0) | 1-Acyl-sn-glycero-3-phosphoethanolamine (n-C12:0) + Water → laurate + sn-Glycero-3-phosphoethanolamine + proton | cytosol | 3.1.1.5 | ECTW09098_RS03070 | -
Glycerophosphodiester phosphodiesterase (Glycerophosphoethanolamine) | sn-Glycero-3-phosphoethanolamine + Water → Ethanolamine + Glycerol 3-phosphate + proton | cytosol | 3.1.4.46 | ECTW09098_RS05370 or ECTW09098_RS11300 | -
Lysophospholipase L1 (2-acylglycerophosphoethanolamine, n-C14:0) | 1-Acyl-sn-glycero-3-phosphoethanolamine (n-C14:0) + Water → sn-Glycero-3-phosphoethanolamine + proton + tetradecanoate (n-C14:0) | cytosol | 3.1.1.5 | ECTW09098_RS03070 | -
Lysophospholipase L1 (2-acylglycerophosphoethanolamine, n-C14:1) | 1-Acyl-sn-glycero-3-phosphoethanolamine (n-C14:1) + Water → sn-Glycero-3-phosphoethanolamine + proton + tetradecenoate (n-C14:1) | cytosol | 3.1.1.5 | ECTW09098_RS03070 | -
Lysophospholipase L1 (2-acylglycerophosphoethanolamine, n-C16:0) | 1-Acyl-sn-glycero-3-phosphoethanolamine (n-C16:0) + Water → sn-Glycero-3-phosphoethanolamine + proton + Hexadecanoate (n-C16:0) | cytosol | 3.1.1.5 | ECTW09098_RS03070 | -
Lysophospholipase L1 (2-acylglycerophosphoethanolamine, n-C16:1) | 1-Acyl-sn-glycero-3-phosphoethanolamine (n-C16:1) + Water → sn-Glycero-3-phosphoethanolamine + proton + Hexadecenoate (n-C16:1) | cytosol | 3.1.1.5 | ECTW09098_RS03070 | -
Lysophospholipase L1 (2-acylglycerophosphoethanolamine, n-C18:0) | 1-Acyl-sn-glycero-3-phosphoethanolamine (n-C18:0) + Water → sn-Glycero-3-phosphoethanolamine + proton + octadecanoate (n-C18:0) | cytosol | 3.1.1.5 | ECTW09098_RS03070 | -
Lysophospholipase L1 (2-acylglycerophosphoethanolamine, n-C18:1) | 1-Acyl-sn-glycero-3-phosphoethanolamine (n-C18:1) + Water → sn-Glycero-3-phosphoethanolamine + proton + octadecenoate (n-C18:1) | cytosol | 3.1.1.5 | ECTW09098_RS03070 | -
Lysophospholipase L1 (2-acylglycerophosphoglycerol, n-C12:0) | 1-Acyl-sn-glycero-3-phosphoglycerol (n-C12:0) + Water → laurate + Glycerophosphoglycerol + proton | cytosol | 3.1.1.5 | ECTW09098_RS03070 | -
Glycerophosphodiester phosphodiesterase (Glycerophosphoglycerol) | Glycerophosphoglycerol + Water → Glycerol 3-phosphate + Glycerol + proton | cytosol | 3.1.4.46 | ECTW09098_RS05370 or ECTW09098_RS11300 | -
Lysophospholipase L1 (2-acylglycerophosphoglycerol, n-C14:0) | 1-Acyl-sn-glycero-3-phosphoglycerol (n-C14:0) + Water → Glycerophosphoglycerol + proton + tetradecanoate (n-C14:0) | cytosol | 3.1.1.5 | ECTW09098_RS03070 | -
Lysophospholipase L1 (2-acylglycerophosphoglycerol, n-C14:1) | 1-Acyl-sn-glycero-3-phosphoglycerol (n-C14:1) + Water → Glycerophosphoglycerol + proton + tetradecenoate (n-C14:1) | cytosol | 3.1.1.5 | ECTW09098_RS03070 | -
Lysophospholipase L1 (2-acylglycerophosphoglycerol, n-C16:0) | 1-Acyl-sn-glycero-3-phosphoglycerol (n-C16:0) + Water → Glycerophosphoglycerol + proton + Hexadecanoate (n-C16:0) | cytosol | 3.1.1.5 | ECTW09098_RS03070 | -
Lysophospholipase L1 (2-acylglycerophosphoglycerol, n-C16:1) | 1-Acyl-sn-glycero-3-phosphoglycerol (n-C16:1) + Water → Glycerophosphoglycerol + proton + Hexadecenoate (n-C16:1) | cytosol | 3.1.1.5 | ECTW09098_RS03070 | -
Lysophospholipase L1 (2-acylglycerophosphoglycerol, n-C18:0) | 1-Acyl-sn-glycero-3-phosphoglycerol (n-C18:0) + Water → Glycerophosphoglycerol + proton + octadecanoate (n-C18:0) | cytosol | 3.1.1.5 | ECTW09098_RS03070 | -
Lysophospholipase L1 (2-acylglycerophosphoglycerol, n-C18:1) | 1-Acyl-sn-glycero-3-phosphoglycerol (n-C18:1) + Water → Glycerophosphoglycerol + proton + octadecenoate (n-C18:1) | cytosol | 3.1.1.5 | ECTW09098_RS03070 | -
Lysophospholipase L2 (2-acylglycerophosphotidate, n-C12:0) | 2-dodecanoyl-sn-glycerol 3-phosphate + Water → laurate + Glycerol 3-phosphate + 2 proton | cytosol | 3.1.1.5 | ECTW09098_RS03070 | -
Lysophospholipase L2 (2-acylglycerophosphotidate, n-C14:0) | 2-tetradecanoyl-sn-glycerol 3-phosphate + Water → Glycerol 3-phosphate + 2 proton + tetradecanoate (n-C14:0) | cytosol | 3.1.1.5 | ECTW09098_RS03070 | -
Lysophospholipase L2 (2-acylglycerophosphotidate, n-C14:1) | 2-tetradec-7-enoyl-sn-glycerol 3-phosphate + Water → Glycerol 3-phosphate + 2 proton + tetradecenoate (n-C14:1) | cytosol | 3.1.1.5 | ECTW09098_RS03070 | -
Lysophospholipase L2 (2-acylglycerophosphotidate, n-C16:0) | 2-hexadecanoyl-sn-glycerol 3-phosphate + Water → Glycerol 3-phosphate + 2 proton + Hexadecanoate (n-C16:0) | cytosol | 3.1.1.5 | ECTW09098_RS03070 | -
Lysophospholipase L2 (2-acylglycerophosphotidate, n-C16:1) | 2-hexadec-9-enoyl-sn-glycerol 3-phosphate + Water → Glycerol 3-phosphate + 2 proton + Hexadecenoate (n-C16:1) | cytosol | 3.1.1.5 | ECTW09098_RS03070 | -
Lysophospholipase L2 (2-acylglycerophosphotidate, n-C18:0) | 2-octadecanoyl-sn-glycerol 3-phosphate + Water → Glycerol 3-phosphate + 2 proton + octadecanoate (n-C18:0) | cytosol | 3.1.1.5 | ECTW09098_RS03070 | -
Lysophospholipase L2 (2-acylglycerophosphotidate, n-C18:1) | 2-octadec-11-enoyl-sn-glycerol 3-phosphate + Water → Glycerol 3-phosphate + 2 proton + octadecenoate (n-C18:1) | cytosol | 3.1.1.5 | ECTW09098_RS03070 | -
Lysophospholipase L2 (2-acylglycerophosphoethanolamine, n-C12:0) | 2-Acyl-sn-glycero-3-phosphoethanolamine (n-C12:0) + Water → laurate + sn-Glycero-3-phosphoethanolamine + proton | cytosol | 3.1.1.5 | ECTW09098_RS03070 | -
Lysophospholipase L2 (2-acylglycerophosphoethanolamine, n-C14:0) | 2-Acyl-sn-glycero-3-phosphoethanolamine (n-C14:0) + Water → sn-Glycero-3-phosphoethanolamine + proton + tetradecanoate (n-C14:0) | cytosol | 3.1.1.5 | ECTW09098_RS03070 | -
Lysophospholipase L2 (2-acylglycerophosphoethanolamine, n-C14:1) | 2-Acyl-sn-glycero-3-phosphoethanolamine (n-C14:1) + Water → sn-Glycero-3-phosphoethanolamine + proton + tetradecenoate (n-C14:1) | cytosol | 3.1.1.5 | ECTW09098_RS03070 | -
Lysophospholipase L2 (2-acylglycerophosphoethanolamine, n-C16:0) | 2-Acyl-sn-glycero-3-phosphoethanolamine (n-C16:0) + Water → sn-Glycero-3-phosphoethanolamine + proton + Hexadecanoate (n-C16:0) | cytosol | 3.1.1.5 | ECTW09098_RS03070 | -
Lysophospholipase L2 (2-acylglycerophosphoethanolamine, n-C16:1) | 2-Acyl-sn-glycero-3-phosphoethanolamine (n-C16:1) + Water → sn-Glycero-3-phosphoethanolamine + proton + Hexadecenoate (n-C16:1) | cytosol | 3.1.1.5 | ECTW09098_RS03070 | -
Lysophospholipase L2 (2-acylglycerophosphoethanolamine, n-C18:0) | 2-Acyl-sn-glycero-3-phosphoethanolamine (n-C18:0) + Water → sn-Glycero-3-phosphoethanolamine + proton + octadecanoate (n-C18:0) | cytosol | 3.1.1.5 | ECTW09098_RS03070 | -
Lysophospholipase L2 (2-acylglycerophosphoethanolamine, n-C18:1) | 2-Acyl-sn-glycero-3-phosphoethanolamine (n-C18:1) + Water → sn-Glycero-3-phosphoethanolamine + proton + octadecenoate (n-C18:1) | cytosol | 3.1.1.5 | ECTW09098_RS03070 | -
Lysophospholipase L2 (2-acylglycerophosphoglycerol, n-C12:0) | 2-Acyl-sn-glycero-3-phosphoglycerol (n-C12:0) + Water → laurate + Glycerophosphoglycerol + proton | cytosol | 3.1.1.5 | ECTW09098_RS03070 | -
Lysophospholipase L2 (2-acylglycerophosphoglycerol, n-C14:0) | 2-Acyl-sn-glycero-3-phosphoglycerol (n-C14:0) + Water → Glycerophosphoglycerol + proton + tetradecanoate (n-C14:0) | cytosol | 3.1.1.5 | ECTW09098_RS03070 | -
Lysophospholipase L2 (2-acylglycerophosphoglycerol, n-C14:1) | 2-Acyl-sn-glycero-3-phosphoglycerol (n-C14:1) + Water → Glycerophosphoglycerol + proton + tetradecenoate (n-C14:1) | cytosol | 3.1.1.5 | ECTW09098_RS03070 | -
Lysophospholipase L2 (2-acylglycerophosphoglycerol, n-C16:0) | 2-Acyl-sn-glycero-3-phosphoglycerol (n-C16:0) + Water → Glycerophosphoglycerol + proton + Hexadecanoate (n-C16:0) | cytosol | 3.1.1.5 | ECTW09098_RS03070 | -
Lysophospholipase L2 (2-acylglycerophosphoglycerol, n-C16:1) | 2-Acyl-sn-glycero-3-phosphoglycerol (n-C16:1) + Water → Glycerophosphoglycerol + proton + Hexadecenoate (n-C16:1) | cytosol | 3.1.1.5 | ECTW09098_RS03070 | -
Lysophospholipase L2 (2-acylglycerophosphoglycerol, n-C18:0) | 2-Acyl-sn-glycero-3-phosphoglycerol (n-C18:0) + Water → Glycerophosphoglycerol + proton + octadecanoate (n-C18:0) | cytosol | 3.1.1.5 | ECTW09098_RS03070 | -
Lysophospholipase L2 (2-acylglycerophosphoglycerol, n-C18:1) | 2-Acyl-sn-glycero-3-phosphoglycerol (n-C18:1) + Water → Glycerophosphoglycerol + proton + octadecenoate (n-C18:1) | cytosol | 3.1.1.5 | ECTW09098_RS03070 | -

Subsystem: Glycerophospholipid metabolism